GCF_964246375.1 (pascalaldo/bigg_models_data), a genome-scale metabolic model of an organism or community that the file does not name: subsystems with one or two reactions
The model file names no subsystems; reactions are grouped by the subsystem or pathway that their identifiers have in BiGG, VMH, KEGG or MetaCyc, so a group may be only a fragment of its pathway.

- H+ + L-Lactaldehyde + NADPH <=> 1,3-Propanediol + NADP+ in the cytosol. 1,3-propanediol dehydrogenase, encoded by CLOINNGCF_964246375_10305.
Subsystem: Alternate Carbon

- 2 trans 4 cis decadienoyl CoA + H+ + NADPH => Trans-Dec-2-enoyl-CoA + NADP+ in the cytosol. 2 4 dienoyl CoA reductase, encoded by CLOINNGCF_964246375_09530.
Subsystem: Fatty Acid Metabolism

- 2-Dehydropantoate <=> 3-Methyl-2-oxobutanoate + Formaldehyde in the cytosol. 2-dehydropantoate formaldehyde-lyase (3-methyl-2-oxobutanoate-forming) (EC 2.1.2.11, 4.1.2.12), no gene assigned.
Subsystem: Pantothenate and CoA biosynthesis

- 4-Hydroxyphenylacetaldehyde + H2O + NAD+ <=> 4-Hydroxyphenylacetate + 2 H+ + NADH in the cytosol. Aldehyde dehydrogenase  4 hydroxyphenylacetaldehyde  NAD (EC 1.2.1.53), encoded by CLOINNGCF_964246375_15310.
Subsystem: Aromatic Acid Breakdown

- H2O + Salicin 6-phosphate <=> 2-(Hydroxymethyl)phenol + Beta D glucose 6 phosphate in the cytosol. Salicin 6-phosphate glucohydrolase, encoded by CLOINNGCF_964246375_07680.
- Glyceraldehyde 3-phosphate + NAD+ + Phosphate => 3-Phospho-D-glyceroyl phosphate + NADH + H+ in the cytosol. Glyceraldehyde-3-phosphate dehydrogenase, encoded by CLOINNGCF_964246375_12860.
Subsystem: Energy Production and Conversion

- R Acetoin + CoA + NAD+ => Acetaldehyde + Acetyl-CoA + H+ + NADH in the cytosol. Acetoin dehydrogenase, encoded by CLOINNGCF_964246375_01140 or CLOINNGCF_964246375_18220.
Subsystem: Alternate Carbon, Butanediol Metabolism

- 2-Aminoethylphosphonate + Pyruvate => Phosphonoacetaldehyde + L-Alanine + H+ in the cytosol. 2 aminoethylphosphonate pyruvate transaminase (EC 2.6.1.37), encoded by CLOINNGCF_964246375_12415.
- Phosphonoacetaldehyde + H2O => Acetaldehyde + Phosphate in the cytosol. Phosphonoacetaldehyde hydrolase (EC 3.11.1.1), encoded by CLOINNGCF_964246375_12415.
Subsystem: aminophosphonate metabolism

- 5-amino-1-(5-phospho-D-ribosyl)imidazole + H2O => 4-Amino-5-hydroxymethyl-2-methylpyrimidine + Glycolaldehyde + 0.5 O2 + Phosphate in the cytosol. 4 amino 5 hydroxymethyl 2 methylpyrimidine synthetase, encoded by CLOINNGCF_964246375_08570.
Subsystem: Coenzymes and prosthetic groups

- 5-amino-1-(5-phospho-D-ribosyl)imidazole + ATP + CO2 + H2O => 5-amino-1-(5-phospho-D-ribosyl)imidazole-4-carboxylate + ADP + 2 H+ + Phosphate in the cytosol. Phosphoribosylaminoimidazole carboxylase  ATP dependent, encoded by CLOINNGCF_964246375_07145.
Subsystem: Purine metabolism (De novo)

- 5-amino-1-(5-phospho-D-ribosyl)imidazole + CO2 <=> 5-amino-1-(5-phospho-D-ribosyl)imidazole-4-carboxylate + H+ in the cytosol. Phosphoribosylaminoimidazole carboxylase (EC 4.1.1.21), encoded by CLOINNGCF_964246375_07145.
Subsystem: IMP Biosynthesis

- S-Adenosyl-L-methionine + 7 H+ + Uroporphyrinogen III => S-Adenosyl-L-homocysteine + Precorrin-1 in the cytosol. SAMU3, encoded by CLOINNGCF_964246375_02440.
- S-Adenosyl-L-methionine + Precorrin-1 => S-Adenosyl-L-homocysteine + Dihydrosirohydrochlorin + 8 H+ in the cytosol. ALMPC, encoded by CLOINNGCF_964246375_02440.
Subsystem: Vitamin B12 and protoheme metabolism

- ATP + H+ + Pantetheine 4'-phosphate => Dephospho-CoA + Diphosphate in the cytosol. ATP:pantetheine-4'-phosphate adenylyltransferase (EC 2.7.7.3), encoded by CLOINNGCF_964246375_02335.
Subsystem: Cofactor and Prosthetic Group Biosynthesis, Pantothenate and CoA Biosynthesis

- ATP + Benzoate + CoA + 4 H+ => AMP + Benzoyl-CoA + Diphosphate in the cytosol. Benzoate CoA ligase (EC 6.2.1.25), no gene assigned.
- CoA + 4 H+ + O-Succinylbenzoyl-CoA <=> Benzoyl-CoA + Succinyl-CoA in the cytosol. Benzoylsuccinyl-CoA thiolase, no gene assigned.
Subsystem: Aromatic Compound degradation

- Acetoacetate + Butanoyl-CoA => Acetoacetyl-CoA + Butyrate (n-C4:0) in the cytosol. BUTCT2, no gene assigned.
Subsystem: Lysine degradation

- 2 Hydrogen peroxide => 2 H2O + O2 in the cytosol. Catalase (EC 1.11.1.21, 1.11.1.6), encoded by CLOINNGCF_964246375_19550.
- 2 H+ + 2 Superoxide anion => Hydrogen peroxide + O2 in the cytosol. Superoxide dismutase (EC 1.15.1.1), encoded by CLOINNGCF_964246375_18495.
Subsystem: ROS Detoxification

- Choline sulfate + H2O => Choline + H+ + Sulfate in the cytosol. CHOLINE-SULFATASE-RXN (EC 3.1.6.6), encoded by CLOINNGCF_964246375_05765.
- Putrescine + Pyruvate => 4-Aminobutanal + L-Alanine in the cytosol. Putrescine Transaminase  pyruvate, no gene assigned.
Subsystem: Alternate Carbon and Nitrogen source, Amines and Polyamines Metabolism

- Dihydroneopterin => 2 Amino 4 hydroxy 6 hydroxymethyl 7 8 dihydropteridine + Glycolaldehyde in the cytosol. Dihydroneopterin aldolase, no gene assigned.
- 2 Amino 4 hydroxy 6 hydroxymethyl 7 8 dihydropteridine + 4-Aminobenzoate => Dihydropteroate + H2O in the cytosol. Dihydropteroate synthase, no gene assigned.
Subsystem: Folate biosynthesis

- FADH2 + Menaquinone 8 => FAD + Menaquinol 8 in the cytosol. Menaquinone:FAD oxidoreductase, encoded by CLOINNGCF_964246375_09785.
Subsystem: Energy Metabolism

- Formaldehyde [cytosol] + H+ [periplasm] => Formaldehyde [periplasm] + H+ [cytosol]. Formaldehyde extrusion  pp, encoded by CLOINNGCF_964246375_09975.
Subsystem: Transport, solvent extrusion

- Flavin mononucleotide reduced C17H21N4O9P + O2 + Sulfoacetate => FMN C17H19N4O9P + Glyoxylate + H2O + H+ + Sulfite in the cytosol. FMN dependent monooxygenase  sulfoacetate, no gene assigned.
Subsystem: Phosphate and sulfur

- 2 Citrate + Iron (Fe3+) <=> Fe(III)dicitrate in the cytosol. Ferric dicitrate chelation, spontaneous (no gene).
- Iron (Fe3+) + Pyoverdine P putida specific <=> Ferrypyoverdine P putida KT2440 specific in the extracellular space. Ferripyoverdine complex formation  P putida KT2440 specific, spontaneous (no gene).
Subsystem: Iron uptake and metabolism

- FMN C17H19N4O9P + H+ + NADPH => Flavin mononucleotide reduced C17H21N4O9P + NADP+ in the cytosol. FMN reductase  NADPH dependent, encoded by CLOINNGCF_964246375_07340.
Subsystem: Membrane bioenergetics

- D Galactosamine C6H13NO5 [periplasm] + Phosphoenolpyruvate [cytosol] => D Galactosamine 6 phosphate C6H14NO8P [cytosol] + Pyruvate [cytosol]. D Galactosamine transport via PEPPyr  periplasm, encoded by CLOINNGCF_964246375_12795 and CLOINNGCF_964246375_13845 and CLOINNGCF_964246375_13850.
- D Galactosamine 6 phosphate C6H14NO8P + H2O => Ammonium + D-Tagatose 6-phosphate in the cytosol. N Acetyl D Galactosamine 6 phosphate isomerase (EC 5.3.1.-), encoded by CLOINNGCF_964246375_13840.
Subsystem: Alternate Carbon source

- 4-Aminobutanoate [cytosol] + L-Glutamate [extracellular space] <=> 4-Aminobutanoate [extracellular space] + L-Glutamate [cytosol]. 4-aminobutyrate/glutamate antiport, encoded by CLOINNGCF_964246375_05065.
Subsystem: Putative Transporters

- ATP + (R)-Glycerate => 3-Phospho-D-glycerate + ADP + H+ in the cytosol. Glycerate kinase (EC 2.7.1.31), encoded by CLOINNGCF_964246375_01320 or CLOINNGCF_964246375_11890.
- Glyoxylate + H+ + NADH => Glycolate + NAD+ in the cytosol. Glycolate dehydrogenase (NAD) (EC 1.1.1.26, 1.1.1.29, 1.1.1.79), encoded by CLOINNGCF_964246375_13725.
Subsystem: Glyoxylate Metabolism

- Reduced glutathione + H2O => Cys Gly + L-Glutamate in the cytosol. Glutathione hydralase (periplasmic) (EC 3.4.19.13), encoded by CLOINNGCF_964246375_11485.
Subsystem: Glutathione metabolism

- 2 H+ + Hydroxylamine + NADH <=> H2O + NAD+ + Ammonium in the cytosol. Hydroxylamine reductase (EC 1.7.1.10, 1.7.99.1), encoded by CLOINNGCF_964246375_04525.
- Reduced ferredoxin + 2 H+ + Nitrate => Oxidized ferredoxin + H2O + Nitrite in the cytosol. NAR_syn_2, no gene assigned.
Subsystem: Nitrite metabolism

- (R)-3-Hydroxybutyryl-CoA <=> Crotonoyl-CoA + H2O in the cytosol. (3R)-3-Hydroxybutanoyl-CoA hydro-lyase (EC 4.2.1.55), encoded by CLOINNGCF_964246375_09775.
Subsystem: Glyoxylate and dicarboxylate metabolism

- Isocitrate + NAD+ <=> 2-Oxoglutarate + CO2 + NADH in the cytosol. Isocitrate dehydrogenase (NAD) (EC 1.1.1.286, 1.1.1.41), encoded by CLOINNGCF_964246375_17730.
Subsystem: Citrate cycle (TCA cycle)

- (S)-2-Aceto-2-hydroxybutanoate => (R)-3-Hydroxy-3-methyl-2-oxopentanoate in the cytosol. Ketol-acid reductoisomerase, encoded by CLOINNGCF_964246375_14460.
- (R)-3-Hydroxy-3-methyl-2-oxopentanoate + H+ + NADPH => (R)-2,3-Dihydroxy-3-methylpentanoate + NADP+ in the cytosol. Ketol-acid reductoisomerase, (R)-2,3-Dihydroxy-3-methylpentanoate forming, encoded by CLOINNGCF_964246375_14460.
Subsystem: Amino acid metabolism: Valine, Leucine and Isoleucine biosynthesis

- Acetyl-CoA + 22 H+ + 8 Malonyl CoA + 15 NADPH => 8 CO2 + 9 CoA + 7 H2O + 15 NADP+ + Octadecenoate (n-C18:1) in the cytosol. B-ketoacyl synthetase (n-C18:1), encoded by (CLOINNGCF_964246375_06385 and CLOINNGCF_964246375_06390 and CLOINNGCF_964246375_06395) or (CLOINNGCF_964246375_06385 and CLOINNGCF_964246375_06390 and CLOINNGCF_964246375_06395 and CLOINNGCF_964246375_06400).
Subsystem: Fatty acid synthesis

- 2-C-methyl-D-erythritol 2,4-cyclodiphosphate + Reduced ferredoxin + H+ <=> Oxidized ferredoxin + 1-hydroxy-2-methyl-2-(E)-butenyl 4-diphosphate + H2O in the cytosol. MECDPDH4E, encoded by CLOINNGCF_964246375_03605.
Subsystem: Terpenoid backbone biosynthesis

- Dihydroxyacetone phosphate => Methylglyoxal + Phosphate in the cytosol. Methylglyoxal synthase (EC 4.2.3.3), spontaneous (no gene).
Subsystem: Methylglyoxal Metabolism

- D-Glucose 6-phosphate => 1D-myo-Inositol 1-phosphate in the cytosol. Myo Inositol 1 phosphate synthase (EC 5.5.1.4), no gene assigned.
Subsystem: Inositol phosphate metabolism

- CoA + Malonate semialdehyde + NAD+ => Acetyl-CoA + CO2 + NADH in the cytosol. Methylmalonate-semialdehyde dehydrogenase (malonic semialdehyde) (EC 1.2.1.18, 1.2.1.27), no gene assigned.
Subsystem: Inositol Metabolism

- D-Mannitol + NAD+ => D-Fructose + H+ + NADH in the cytosol. Mannitol dehydrogenase (fructose) (EC 1.1.1.11, 1.1.1.67), encoded by CLOINNGCF_964246375_07695.
- D-Mannitol + NAD+ <=> H+ + D-Mannose + NADH in the cytosol. Mannitol dehydrogenase (EC 1.1.1.255), encoded by CLOINNGCF_964246375_07695.
Subsystem: Mannitol Metabolism

- Methanethiol + 3 H2O + 3 NADP+ <=> 4 H+ + Methanesulfonate + 3 NADPH in the cytosol. Metanesulfonate reductase  NADPH2 (EC 1.8.2.2), no gene assigned.
Subsystem: Sulfur metabolism

- 2 H+ + 5,10-Methylenetetrahydrofolate + NADPH => 5-Methyltetrahydrofolate + NADP+ in the cytosol. 5, 10 methylenetetrahydrofolate reductase NADPH (EC 1.5.1.20), encoded by CLOINNGCF_964246375_19070.
Subsystem: Cofactor biosynthesis: Folate biosynthesis

- L-Carnosine + H2O => Beta-Alanine + L-Histidine in the cytosol. Nalpha-(beta-alanyl)-L-histidine hydrolase IR, encoded by CLOINNGCF_964246375_10670.
Subsystem: beta-Alanine metabolism

- H+ + Ammonia <=> Ammonium in the cytosol. Ammomnium proton dissociation, spontaneous (no gene).
Subsystem: Other

- ATP + H2O => ADP + H+ + Phosphate in the cytosol. Nucleoside-triphosphatase (ATP) (EC 3.6.1.15, 3.6.1.3, 3.6.1.5, 3.6.1.8, 3.6.3.1, 3.6.3.10, 3.6.3.11, 3.6.3.12, 3.6.3.14, 3.6.3.15, 3.6.3.16, 3.6.3.17, 3.6.3.18, 3.6.3.19, 3.6.3.2, 3.6.3.20, 3.6.3.21, 3.6.3.22, 3.6.3.23, 3.6.3.24, 3.6.3.25, 3.6.3.26, 3.6.3.27, 3.6.3.28, 3.6.3.29, 3.6.3.3, 3.6.3.30, 3.6.3.31, 3.6.3.32, 3.6.3.33, 3.6.3.34, 3.6.3.35, 3.6.3.36, 3.6.3.37, 3.6.3.38, 3.6.3.39, 3.6.3.4, 3.6.3.40, 3.6.3.41, 3.6.3.42, 3.6.3.43, 3.6.3.44, 3.6.3.46, 3.6.3.47, 3.6.3.48, 3.6.3.49, 3.6.3.5, 3.6.3.50, 3.6.3.51, 3.6.3.52, 3.6.3.53, 3.6.3.54, 3.6.3.6, 3.6.3.7, 3.6.3.8, 3.6.3.9, 3.6.4.1, 3.6.4.10, 3.6.4.11, 3.6.4.12, 3.6.4.13, 3.6.4.2, 3.6.4.3, 3.6.4.4, 3.6.4.5, 3.6.4.6, 3.6.4.7, 3.6.4.8, 3.6.4.9), encoded by CLOINNGCF_964246375_20825.
- ATP + H2O => ADP + H+ + Phosphate in the cytosol. ATP maintenance requirement (EC 3.6.1.15, 3.6.1.3, 3.6.1.5), no gene assigned.
Subsystem: Biomass and maintenance functions

- 5 H+ + 3 NADPH + Nitrite => 2 H2O + 3 NADP+ + Ammonium in the cytosol. Nitrite Reductase (NADPH) (EC 1.7.1.4), encoded by CLOINNGCF_964246375_03515.
Subsystem: Nitrogen metabolism

- ATP + Bicarbonate + Pyruvate => ADP + H+ + Oxaloacetate + Phosphate in the cytosol. Pyruvate carboxylase (EC 6.4.1.1), encoded by CLOINNGCF_964246375_21545.
Subsystem: TCA cycle

- D-4'-Phosphopantothenate + CTP + L-Cysteine => N-((R)-4-Phosphopantothenoyl)-L-cysteine + CDP + H+ + Phosphate in the cytosol. Phosphopantothenate-cysteine ligase (EC 6.3.2.5), encoded by CLOINNGCF_964246375_06305.
Subsystem: Vitamins and Cofactor Biosynthesis

- D-4'-Phosphopantothenate + ATP + L-Cysteine => N-((R)-4-Phosphopantothenoyl)-L-cysteine + AMP + H+ + Diphosphate in the cytosol. 4'-Phosphopantothenate:L-cysteine ligase (EC 6.3.2.5), encoded by CLOINNGCF_964246375_06305.
Subsystem: CoA Biosynthesis

- Alpha-D-Ribose 5-phosphate + Uracil => H2O + Pseudouridine 5 phosphate in the cytosol. Pseudouridylate synthase, encoded by CLOINNGCF_964246375_20460.
Subsystem: Translation

- H2O + Raffinose => D-Fructose + Melibiose in the cytosol. Raffinose hydrolyzing enzyme (EC 3.2.1.26), encoded by CLOINNGCF_964246375_05510.
Subsystem: Raffinose Metabolism

- Pyruvate + L-Serine => L-Alanine + Hydroxypyruvate in the cytosol. Serine-pyruvate aminotransferase (EC 2.6.1.51), encoded by CLOINNGCF_964246375_15155.
Subsystem: Alanine, aspartate and glutamate metabolism

- H2O + Thiamin monophosphate => Phosphate + Thiamin in the cytosol. Thiamin phosphatase (EC 3.1.3.2), no gene assigned.
Subsystem: Thiamine metabolism

- 2-Oxoglutarate + L-Tryptophan <=> L-Glutamate + Indolepyruvate in the cytosol. Tryptophan transaminase (EC 2.6.1.27), encoded by CLOINNGCF_964246375_04335.
Subsystem: Tryptophan metabolism

- H2O + UDP-N-acetyl-D-glucosamine <=> N-Acetyl-D-mannosamine + H+ + UDP in the cytosol. UDP-N-acetyl-D-glucosamine 2-epimerase (Hydrolysis) (EC 3.2.1.183, 5.1.3.14, 5.1.3.7), encoded by CLOINNGCF_964246375_20725.
- UDP-N-acetyl-D-glucosamine <=> UDP-N-acetyl-D-galactosamine in the cytosol. UDP-N-acetylglucosamine 4-epimerase (EC 5.1.3.2, 5.1.3.7), encoded by CLOINNGCF_964246375_20725.
Subsystem: Aminosugar metabolism

- H+ + NADH + UDP-N-acetyl-3-O-(1-carboxyvinyl)-D-glucosamine => NAD+ + UDP-N-acetylmuramate in the cytosol. UAGHD, encoded by CLOINNGCF_964246375_09910.
Subsystem: Amino sugar and nucleotide sugar metabolism

- Zinc [extracellular space] => Zinc [cytosol]. Cation Diffusion Facilitator (Cdf) Tcdb:2.A.4.2.3, encoded by CLOINNGCF_964246375_01300 or CLOINNGCF_964246375_14385 or CLOINNGCF_964246375_19750.
Subsystem: Channel-type facilitator